# beta-Lactam resistance - Geothrix sp. L227-G1
KEGG pathway get01501
Organism: Geothrix sp. L227-G1 (Prokaryotes > Bacteria > Acidobacteriota > Geothrix)
Genes are placed on KEGG's reference pathway by orthology. The organism may not use every step.
Only part of this genome's gene assignments is listed here.
Class: Human Diseases > Drug resistance: antimicrobial

## Interactions and regulation (reference wiring, genes placed by orthology)
  Key: -> activation, -| inhibition, => induced expression, =| repressed expression, --- binding, -+- dissociation, ..> indirect effect, -/- lost interaction, ... state change.
  bla -| beta-Lactam antibiotics
  beta-Lactam antibiotics -| mrdA; QOZ81_000809 [acrB]

## Genes
  QOZ81_002660: hypothetical protein [K01207; EC 3.2.1.52]
  mrdA (QOZ81_000289): penicillin-binding protein 2 [K05515; EC 3.4.16.4]
  bla (QOZ81_002986): beta-lactamase class A [K17836; EC 3.5.2.6]
  QOZ81_000809: efflux RND transporter permease subunit [K18138]

## Modules complete in this genome
  beta-Lactam resistance, Bla system (M00627)
